One subsystem of blankName (saracardoso/Metabolic_Models), a genome-scale metabolic model of Homo sapiens: 4034 reactions and 586 genes (part 4 of 20).

reaction | equation | compartment | EC | gene rule | PMID
MAR08937 | HCO3- [cytosol] + prostaglandin I2 [extracellular] => HCO3- [extracellular] + prostaglandin I2 [cytosol] | several | - | - | - Closed in the default model.
MAR06273 | prostaglandin H2 [cytosol] => prostaglandin H2 [extracellular] | several | - | SLC22A10 | 12883891, 12856180, 11023036, 1554704, 18021224, 4553030, 793184, 8725559, 8781017, 12739169 Closed in the default model.
MAR06208 | glutathionyl-leukotriene C4 [cytosol] + HCO3- [cytosol] + prostaglandin H2 [extracellular] => glutathionyl-leukotriene C4 [extracellular] + HCO3- [extracellular] + prostaglandin H2 [cytosol] | several | - | SLCO1B1 | 14579113, 11076396 Closed in the default model.
MAR01311 | prostaglandin H2 [cytosol] => prostaglandin H2 [endoplasmic reticulum] | several | - | - | - Closed in the default model.
MAR06209 | HCO3- [cytosol] + prostaglandin H2 [extracellular] + S-glutathionyl-2-4-dinitrobenzene [cytosol] => HCO3- [extracellular] + prostaglandin H2 [cytosol] + S-glutathionyl-2-4-dinitrobenzene [extracellular] | several | - | SLCO1B1 | 14579113, 11076396 Closed in the default model.
MAR06210 | HCO3- [cytosol] + prostaglandin H2 [extracellular] + S-glutathionyl-ethacrynic acid [cytosol] => HCO3- [extracellular] + prostaglandin H2 [cytosol] + S-glutathionyl-ethacrynic acid [extracellular] | several | - | SLCO1B1 | 14579113, 11076396 Closed in the default model.
MAR08936 | HCO3- [cytosol] + prostaglandin H2 [extracellular] => HCO3- [extracellular] + prostaglandin H2 [cytosol] | several | - | SLCO2A1 | -
MAR06272 | prostaglandin G2 [cytosol] <=> prostaglandin G2 [extracellular] | several | - | SLC22A10 | 12883891, 12856180, 11023036, 1554704, 18021224, 4553030, 793184, 8725559, 8781017, 12739169
MAR06205 | glutathionyl-leukotriene C4 [cytosol] + HCO3- [cytosol] + prostaglandin G2 [extracellular] => glutathionyl-leukotriene C4 [extracellular] + HCO3- [extracellular] + prostaglandin G2 [cytosol] | several | - | SLCO1B1 | 14579113, 11076396 Closed in the default model.
MAR01306 | prostaglandin G2 [cytosol] => prostaglandin G2 [endoplasmic reticulum] | several | - | - | - Closed in the default model.
MAR06206 | HCO3- [cytosol] + prostaglandin G2 [extracellular] + S-glutathionyl-2-4-dinitrobenzene [cytosol] => HCO3- [extracellular] + prostaglandin G2 [cytosol] + S-glutathionyl-2-4-dinitrobenzene [extracellular] | several | - | SLCO1B1 | 14579113, 11076396 Closed in the default model.
MAR06207 | HCO3- [cytosol] + prostaglandin G2 [extracellular] + S-glutathionyl-ethacrynic acid [cytosol] => HCO3- [extracellular] + prostaglandin G2 [cytosol] + S-glutathionyl-ethacrynic acid [extracellular] | several | - | SLCO1B1 | 14579113, 11076396 Closed in the default model.
MAR06271 | prostaglandin F2beta [cytosol] <=> prostaglandin F2beta [extracellular] | several | - | SLC22A10 | 12883891, 12856180, 11023036, 1554704, 18021224, 4553030, 793184, 8725559, 8781017, 12739169
MAR06202 | glutathionyl-leukotriene C4 [cytosol] + HCO3- [cytosol] + prostaglandin F2beta [extracellular] => glutathionyl-leukotriene C4 [extracellular] + HCO3- [extracellular] + prostaglandin F2beta [cytosol] | several | - | SLCO1B1 | 14579113, 11076396 Closed in the default model.
MAR06203 | HCO3- [cytosol] + prostaglandin F2beta [extracellular] + S-glutathionyl-2-4-dinitrobenzene [cytosol] => HCO3- [extracellular] + prostaglandin F2beta [cytosol] + S-glutathionyl-2-4-dinitrobenzene [extracellular] | several | - | SLCO1B1 | 14579113, 11076396 Closed in the default model.
MAR06204 | HCO3- [cytosol] + prostaglandin F2beta [extracellular] + S-glutathionyl-ethacrynic acid [cytosol] => HCO3- [extracellular] + prostaglandin F2beta [cytosol] + S-glutathionyl-ethacrynic acid [extracellular] | several | - | SLCO1B1 | 14579113, 11076396 Closed in the default model.
MAR06270 | prostaglandin F1alpha [cytosol] => prostaglandin F1alpha [extracellular] | several | - | SLC22A10 | 12883891, 12856180, 11023036, 1554704, 18021224, 4553030, 793184, 8725559, 8781017, 12739169 Closed in the default model.
MAR06196 | glutathionyl-leukotriene C4 [cytosol] + HCO3- [cytosol] + prostaglandin F1alpha [extracellular] => glutathionyl-leukotriene C4 [extracellular] + HCO3- [extracellular] + prostaglandin F1alpha [cytosol] | several | - | SLCO1B1 | 14579113, 11076396 Closed in the default model.
MAR06197 | HCO3- [cytosol] + prostaglandin F1alpha [extracellular] + S-glutathionyl-2-4-dinitrobenzene [cytosol] => HCO3- [extracellular] + prostaglandin F1alpha [cytosol] + S-glutathionyl-2-4-dinitrobenzene [extracellular] | several | - | SLCO1B1 | 14579113, 11076396 Closed in the default model.
MAR06198 | HCO3- [cytosol] + prostaglandin F1alpha [extracellular] + S-glutathionyl-ethacrynic acid [cytosol] => HCO3- [extracellular] + prostaglandin F1alpha [cytosol] + S-glutathionyl-ethacrynic acid [extracellular] | several | - | SLCO1B1 | 14579113, 11076396 Closed in the default model.
MAR08934 | ATP [cytosol] + H2O [cytosol] + prostaglandin E1 [cytosol] => ADP [cytosol] + H+ [cytosol] + Pi [cytosol] + prostaglandin E1 [extracellular] | several | - | ABCC4 | -
MAR06190 | glutathionyl-leukotriene C4 [cytosol] + HCO3- [cytosol] + prostaglandin E1 [extracellular] => glutathionyl-leukotriene C4 [extracellular] + HCO3- [extracellular] + prostaglandin E1 [cytosol] | several | - | SLCO1B1 | 14579113, 11076396 Closed in the default model.
MAR06191 | HCO3- [cytosol] + prostaglandin E1 [extracellular] + S-glutathionyl-2-4-dinitrobenzene [cytosol] => HCO3- [extracellular] + prostaglandin E1 [cytosol] + S-glutathionyl-2-4-dinitrobenzene [extracellular] | several | - | SLCO1B1 | 14579113, 11076396 Closed in the default model.
MAR06192 | HCO3- [cytosol] + prostaglandin E1 [extracellular] + S-glutathionyl-ethacrynic acid [cytosol] => HCO3- [extracellular] + prostaglandin E1 [cytosol] + S-glutathionyl-ethacrynic acid [extracellular] | several | - | SLCO1B1 | 14579113, 11076396 Closed in the default model.
MAR06268 | prostaglandin E1 [extracellular] => prostaglandin E1 [cytosol] | several | - | SLCO2A1 or SLCO3A1 | 12883891, 12856180, 11023036, 1554704, 18021224, 4553030, 793184, 8725559, 8781017, 12739169
MAR08933 | HCO3- [cytosol] + prostaglandin E1 [extracellular] => HCO3- [extracellular] + prostaglandin E1 [cytosol] | several | - | SLCO2A1 | -
MAR06267 | prostaglandin D3 [cytosol] <=> prostaglandin D3 [extracellular] | several | - | SLC22A10 | 12883891, 12856180, 11023036, 1554704, 18021224, 4553030, 793184, 8725559, 8781017, 12739169
MAR06187 | glutathionyl-leukotriene C4 [cytosol] + HCO3- [cytosol] + prostaglandin D3 [extracellular] => glutathionyl-leukotriene C4 [extracellular] + HCO3- [extracellular] + prostaglandin D3 [cytosol] | several | - | SLCO1B1 | 14579113, 11076396 Closed in the default model.
MAR06188 | HCO3- [cytosol] + prostaglandin D3 [extracellular] + S-glutathionyl-2-4-dinitrobenzene [cytosol] => HCO3- [extracellular] + prostaglandin D3 [cytosol] + S-glutathionyl-2-4-dinitrobenzene [extracellular] | several | - | SLCO1B1 | 14579113, 11076396 Closed in the default model.
MAR06189 | HCO3- [cytosol] + prostaglandin D3 [extracellular] + S-glutathionyl-ethacrynic acid [cytosol] => HCO3- [extracellular] + prostaglandin D3 [cytosol] + S-glutathionyl-ethacrynic acid [extracellular] | several | - | SLCO1B1 | 14579113, 11076396 Closed in the default model.
MAR01331 | prostaglandin D2 [cytosol] <=> prostaglandin D2 [endoplasmic reticulum] | several | - | - | -
MAR06265 | prostaglandin D1 [cytosol] <=> prostaglandin D1 [extracellular] | several | - | SLC22A10 | 12883891, 12856180, 11023036, 1554704, 18021224, 4553030, 793184, 8725559, 8781017, 12739169
MAR06181 | glutathionyl-leukotriene C4 [cytosol] + HCO3- [cytosol] + prostaglandin D1 [extracellular] => glutathionyl-leukotriene C4 [extracellular] + HCO3- [extracellular] + prostaglandin D1 [cytosol] | several | - | SLCO1B1 | 14579113, 11076396 Closed in the default model.
MAR06182 | HCO3- [cytosol] + prostaglandin D1 [extracellular] + S-glutathionyl-2-4-dinitrobenzene [cytosol] => HCO3- [extracellular] + prostaglandin D1 [cytosol] + S-glutathionyl-2-4-dinitrobenzene [extracellular] | several | - | SLCO1B1 | 14579113, 11076396 Closed in the default model.
MAR06183 | HCO3- [cytosol] + prostaglandin D1 [extracellular] + S-glutathionyl-ethacrynic acid [cytosol] => HCO3- [extracellular] + prostaglandin D1 [cytosol] + S-glutathionyl-ethacrynic acid [extracellular] | several | - | SLCO1B1 | 14579113, 11076396 Closed in the default model.
MAR06264 | prostaglandin C2 [cytosol] <=> prostaglandin C2 [extracellular] | several | - | SLC22A10 | 12883891, 12856180, 11023036, 1554704, 18021224, 4553030, 793184, 8725559, 8781017, 12739169
MAR06178 | glutathionyl-leukotriene C4 [cytosol] + HCO3- [cytosol] + prostaglandin C2 [extracellular] => glutathionyl-leukotriene C4 [extracellular] + HCO3- [extracellular] + prostaglandin C2 [cytosol] | several | - | SLCO1B1 | 14579113, 11076396 Closed in the default model.
MAR06179 | HCO3- [cytosol] + prostaglandin C2 [extracellular] + S-glutathionyl-2-4-dinitrobenzene [cytosol] => HCO3- [extracellular] + prostaglandin C2 [cytosol] + S-glutathionyl-2-4-dinitrobenzene [extracellular] | several | - | SLCO1B1 | 14579113, 11076396 Closed in the default model.
MAR06180 | HCO3- [cytosol] + prostaglandin C2 [extracellular] + S-glutathionyl-ethacrynic acid [cytosol] => HCO3- [extracellular] + prostaglandin C2 [cytosol] + S-glutathionyl-ethacrynic acid [extracellular] | several | - | SLCO1B1 | 14579113, 11076396 Closed in the default model.
MAR06263 | prostaglandin C1 [cytosol] <=> prostaglandin C1 [extracellular] | several | - | SLC22A10 | 12883891, 12856180, 11023036, 1554704, 18021224, 4553030, 793184, 8725559, 8781017, 12739169
MAR06175 | glutathionyl-leukotriene C4 [cytosol] + HCO3- [cytosol] + prostaglandin C1 [extracellular] => glutathionyl-leukotriene C4 [extracellular] + HCO3- [extracellular] + prostaglandin C1 [cytosol] | several | - | SLCO1B1 | 14579113, 11076396 Closed in the default model.
MAR06176 | HCO3- [cytosol] + prostaglandin C1 [extracellular] + S-glutathionyl-2-4-dinitrobenzene [cytosol] => HCO3- [extracellular] + prostaglandin C1 [cytosol] + S-glutathionyl-2-4-dinitrobenzene [extracellular] | several | - | SLCO1B1 | 14579113, 11076396 Closed in the default model.
MAR06177 | HCO3- [cytosol] + prostaglandin C1 [extracellular] + S-glutathionyl-ethacrynic acid [cytosol] => HCO3- [extracellular] + prostaglandin C1 [cytosol] + S-glutathionyl-ethacrynic acid [extracellular] | several | - | SLCO1B1 | 14579113, 11076396 Closed in the default model.
MAR04863 | succinate [cytosol] + sulfate [mitochondria] <=> succinate [mitochondria] + sulfate [cytosol] | several | - | SLC25A10 | 14598172, 10585886, 4424886, 4441366, 5099217, 8329439
MAR04864 | succinate [cytosol] + sulfite [mitochondria] <=> succinate [mitochondria] + sulfite [cytosol] | several | - | SLC25A10 | 14598172, 10585886, 4424886, 4441366, 5099217, 8329439
MAR04872 | malonate [cytosol] + sulfite [mitochondria] <=> malonate [mitochondria] + sulfite [cytosol] | several | - | SLC25A10 | 14598172, 10585886, 4424886, 4441366, 5099217, 8329439
MAR04871 | malonate [cytosol] + sulfate [mitochondria] <=> malonate [mitochondria] + sulfate [cytosol] | several | - | SLC25A10 | 14598172, 10585886, 4424886, 4441366, 5099217, 8329439
MAR07770 | sulfate [cytosol] <=> sulfate [lysosome] | several | - | - | -
Active Transport | ATP [cytosol] + H2O [cytosol] + sulfate [cytosol] => ADP [cytosol] + H+ [cytosol] + Pi [cytosol] + sulfate [extracellular] | several | 4.1.3.6 | - | 15297262 Closed in the default model.
MAR07699 | 2 Na+ [extracellular] + sulfate [extracellular] => 2 Na+ [cytosol] + sulfate [cytosol] | several | - | SLC13A1 or SLC13A4 | -
Transport of 5-Hydroxyindoleacetate | sulfate [cytosol] + 5-hydroxyindoleacetate [extracellular] <=> 5-hydroxyindoleacetate [cytosol] + sulfate [extracellular] | several | - | SLC4A1 | -
MAR07700 | 3 Na+ [extracellular] + sulfate [extracellular] => 3 Na+ [cytosol] + sulfate [cytosol] | several | - | SLC13A1 | - Closed in the default model.
Transport of Quinolinic Acid | sulfate [cytosol] + quinolinate [extracellular] <=> quinolinate [cytosol] + sulfate [extracellular] | several | - | SLC22A6 | -
MAR08736 | oxalate [cytosol] + 2 sulfate [extracellular] => oxalate [extracellular] + 2 sulfate [cytosol] | several | - | SLC26A6 | -
MAR07902 | 2 HCO3- [cytosol] + oxalate [extracellular] => 2 HCO3- [extracellular] + oxalate [cytosol] | several | - | SLC26A3 or SLC26A1 or SLC26A2 | - Closed in the default model.
MAR06531 | 2 chloride [extracellular] + oxalate [cytosol] => 2 chloride [cytosol] + oxalate [extracellular] | several | - | SLC26A6 | -
MAR06331 | oxalate [cytosol] + Pi [mitochondria] => oxalate [mitochondria] + Pi [cytosol] | several | - | SLC25A10 | 14598172, 10585886, 4424886, 4441366, 5099217, 8329439
Mitochondrial Carrier (Mc) Tcdb:2.A.29.7.2 | isocitrate [mitochondria] + oxalate [cytosol] => isocitrate [cytosol] + oxalate [mitochondria] | several | - | SLC25A1 | 14598172, 16919238, 17173541, 18406340, 8132483 Closed in the default model.
Folate Transport by Oats | folate [extracellular] + sulfate [cytosol] => folate [cytosol] + sulfate [extracellular] | several | - | SLC22A7 or SLC22A8 or SLC22A11 | - Closed in the default model.
MAR09590 | 2 H+ [extracellular] + sulfate [extracellular] => 2 H+ [cytosol] + sulfate [cytosol] | several | - | SLC26A1 or SLC26A2 | -
Transport of Methylmalonate, Antiport with Sulphate | methylmalonate [cytosol] + sulfate [extracellular] => sulfate [cytosol] + methylmalonate [extracellular] | several | - | - | 18213522 Closed in the default model.
Transport of L-Malate | malate [extracellular] <=> malate [cytosol] | several | - | - | -
MAR04862 | Pi [mitochondria] + succinate [cytosol] => Pi [cytosol] + succinate [mitochondria] | several | - | SLC25A10 | 14598172, 10585886, 4424886, 4441366, 5099217, 8329439
MAR06987 | succinate [cytosol] <=> succinate [peroxisome] | several | - | - | -
Mitochondrial Carrier (Mc) Tcdb:2.A.29.7.2 | isocitrate [mitochondria] + succinate [cytosol] => isocitrate [cytosol] + succinate [mitochondria] | several | - | SLC25A1 | 14598172, 16919238, 17173541, 18406340, 8132483 Closed in the default model.
Transport by Oat1/Oat3 into Extracellular Space | AKG [cytosol] + 5-hydroxytryptophol [extracellular] <=> 5-hydroxytryptophol [cytosol] + AKG [extracellular] | several | - | SLC22A8 or SLC22A6 | 14737013
Folate Transport by OATP | folate [extracellular] + HCO3- [cytosol] => folate [cytosol] + HCO3- [extracellular] | several | - | SLCO1A2 or SLCO1B1 | - Closed in the default model.
MAR07685 | hydroxide [extracellular] + THF [cytosol] <=> hydroxide [cytosol] + THF [extracellular] | several | - | SLC19A1 | 9602167
MAR07686 | hydroxide [cytosol] + thiamin-P [extracellular] <=> hydroxide [extracellular] + thiamin-P [cytosol] | several | - | SLC19A1 | 9602167
MAR07687 | 3 hydroxide [extracellular] + thiamin-PPP [cytosol] => 3 hydroxide [cytosol] + thiamin-PPP [extracellular] | several | - | SLC19A1 | 9602167
Hydroxyprogesterone Transport, Antiport | 20alpha-hydroxy-4-pregnen-3-one [extracellular] + hydroxide [cytosol] <=> 20alpha-hydroxy-4-pregnen-3-one [cytosol] + hydroxide [extracellular] | several | - | SLC19A1 | 17687501
MAR07977 | 20alpha-hydroxy-4-pregnen-3-one [cytosol] => 20alpha-hydroxy-4-pregnen-3-one [extracellular] | several | - | - | - Closed in the default model.
Hydroxyprogesterone Transport, Active | 20alpha-hydroxy-4-pregnen-3-one [extracellular] + ATP [cytosol] + H2O [cytosol] + Na+ [extracellular] => 20alpha-hydroxy-4-pregnen-3-one [cytosol] + ADP [cytosol] + H+ [cytosol] + Na+ [cytosol] + Pi [cytosol] | several | - | - | 14980004 Closed in the default model.
Transport of Trans-4-Coumarate, Extracellular | 4-coumarate [cytosol] + hydroxide [extracellular] <=> hydroxide [cytosol] + 4-coumarate [extracellular] | several | - | SLC22A11 | 21538853, 17229912
Transport by Rfc into Extracellular Space | hydroxide [cytosol] + 5,10-methylene-THF [extracellular] <=> 5,10-methylene-THF [cytosol] + hydroxide [extracellular] | several | - | SLC19A1 | 12852262
MAR03950 | 5,10-methylene-THF [cytosol] <=> 5,10-methylene-THF [mitochondria] | several | - | - | -
Transport by ABCa11 into Extracellular Space | 5,10-methylene-THF [cytosol] + ATP [cytosol] + H2O [cytosol] => ADP [cytosol] + H+ [cytosol] + Pi [cytosol] + 5,10-methylene-THF [extracellular] | several | - | ABCB4 or ABCC2 or ABCC1 or ABCC5 or ABCG2 or ABCC11 or ABCC4 | 21568705 Closed in the default model.
Transport by Pcet into Extracellular Space | H+ [extracellular] + 5,10-methylene-THF [extracellular] => 5,10-methylene-THF [cytosol] + H+ [cytosol] | several | - | SLC46A1 | 24653705, 23609145 Closed in the default model.
Transport by Folr into Extracellular Space | 5,10-methylene-THF [extracellular] => 5,10-methylene-THF [cytosol] | several | 3.6.3.44 | FOLR1 or FOLR3 or FOLR2 | 21568705 Closed in the default model.
Thiamine Monophosphate Transport in via Anion Antiport | H2O [cytosol] + thiamin-P [extracellular] <=> H2O [extracellular] + thiamin-P [cytosol] | several | - | SLC19A1 | 10542220, 14770311
Thiamine Monophosphate Transport, Mitochondrial | H2O [mitochondria] + thiamin-P [cytosol] => H2O [cytosol] + thiamin-P [mitochondria] | several | - | - | 12014993, 9755848 Closed in the default model.
Tetrahydrofolate Transport via Anion Antiport | H2O [cytosol] + THF [extracellular] <=> H2O [extracellular] + THF [cytosol] | several | - | SLC19A1 | 11375437, 14770311
MAR03952 | THF [cytosol] => THF [mitochondria] | several | - | - | - Closed in the default model.
MAR08134 | THF [cytosol] <=> THF [lysosome] | several | - | - | -
MAR06524 | chloride [extracellular] + Na+ [extracellular] => chloride [cytosol] + Na+ [cytosol] | several | - | SLC12A3 | - Closed in the default model.
MAR06525 | chloride [extracellular] + HCO3- [cytosol] => chloride [cytosol] + HCO3- [extracellular] | several | - | SLC4A1 or CELSR3 or SLC26A4 or SLC26A3 or SLC4A9 or SLC4A3 or SLC4A2 | - Closed in the default model.
MAR06526 | 2 chloride [extracellular] + Na+ [extracellular] + NH4+ [extracellular] => 2 chloride [cytosol] + Na+ [cytosol] + NH4+ [cytosol] | several | - | SLC12A2 or SLC12A1 | -
MAR06527 | chloride [extracellular] + NH4+ [extracellular] => chloride [cytosol] + NH4+ [cytosol] | several | - | SLC12A7 or SLC12A4 or SLC12A6 | -
MAR06529 | chloride [extracellular] + 2 formate [cytosol] => chloride [cytosol] + 2 formate [extracellular] | several | - | SLC26A4 | -
MAR06041 | (R)-3-hydroxybutanoate [cytosol] + formate [extracellular] => (R)-3-hydroxybutanoate [extracellular] + formate [cytosol] | several | - | SLC16A8 or SLC16A6 or SLC16A7 or SLC16A3 or SLC16A1 or SLC16A4 or SLC16A5 | 12739169 Closed in the default model.
MAR06040 | formate [cytosol] + retinoate [extracellular] => formate [extracellular] + retinoate [cytosol] | several | - | SLC16A8 or SLC16A6 or SLC16A7 or SLC16A3 or SLC16A1 or SLC16A4 or SLC16A5 | 12739169 Closed in the default model.
MAR08670 | 2 chloride [extracellular] + formate [cytosol] => 2 chloride [cytosol] + formate [extracellular] | several | - | SLC26A6 | -
MAR04944 | formate [cytosol] <=> formate [mitochondria] | several | - | SLC19A1 | 11300510, 16171773, 18288723, 3768436, 911815
MAR08871 | formate [cytosol] <=> formate [nucleus] | several | - | - | -
MAR04942 | formate [cytosol] <=> formate [endoplasmic reticulum] | several | - | SLC19A1 | 11300510, 16171773, 18288723, 3768436, 911815
MAR06532 | 2 chloride [extracellular] + HCO3- [cytosol] => 2 chloride [cytosol] + HCO3- [extracellular] | several | - | SLC4A8 or SLC4A10 or SLC26A6 | - Closed in the default model.
MAR06534 | chloride [extracellular] + 2 HCO3- [cytosol] => chloride [cytosol] + 2 HCO3- [extracellular] | several | - | SLC26A8 or SLC26A7 or SLC26A2 or SLC26A9 | -
MAR08671 | chloride [extracellular] + 2 iodide [cytosol] => chloride [cytosol] + 2 iodide [extracellular] | several | - | SLC26A4 | -
MAR06989 | iodide [extracellular] + Na+ [extracellular] => iodide [cytosol] + Na+ [cytosol] | several | - | SLC5A5 | - Closed in the default model.
MAR07739 | iodide [cytosol] => iodide [extracellular] | several | - | SLC5A8 | - Closed in the default model.
MAR08924 | iodide [extracellular] + 2 Na+ [extracellular] => iodide [cytosol] + 2 Na+ [cytosol] | several | - | SLC5A5 | - Closed in the default model.
MAR06990 | iodide [cytosol] <=> iodide [endoplasmic reticulum] | several | - | - | -
MAR09591 | alanine [extracellular] + chloride [extracellular] + 2 Na+ [extracellular] => alanine [cytosol] + chloride [cytosol] + 2 Na+ [cytosol] | several | - | SLC6A9 or SLC6A14 | - Closed in the default model.
MAR05458 | alanine [cytosol] + glycine [extracellular] => alanine [extracellular] + glycine [cytosol] | several | - | SLC7A5 or SLC7A10 or SLC3A2 | 14770309, 14770310 Closed in the default model.
MAR05077 | alanine [extracellular] => alanine [cytosol] | several | - | (SLC7A8 and SLC3A2) or SLC7A2 or SLC7A5 or SLC36A1 or SLC7A10 or SLC7A1 or SLC43A1 or SLC7A7 or SLC7A3 or SLC43A2 | 12930836, 16288981, 911815, 10049700, 10574970, 11389679, 11557028, 11564694, 12824232, 14574404 Closed in the default model.
MAR05473 | alanine [cytosol] + glutamine [extracellular] => alanine [extracellular] + glutamine [cytosol] | several | - | SLC7A5 or SLC7A10 or SLC3A2 | 14770309, 14770310 Closed in the default model.
MAR05305 | alanine [extracellular] + Na+ [extracellular] => alanine [cytosol] + Na+ [cytosol] | several | - | SLC7A2 or SLC6A15 or SLC1A5 or SLC38A1 or SLC1A4 or SLC38A2 or SLC38A4 or SLC7A1 or SLC7A3 or SLC6A19 or SLC6A14 | 12845534, 10823827, 11452978, 15632147 Closed in the default model.
MAR05474 | alanine [cytosol] + serine [extracellular] => alanine [extracellular] + serine [cytosol] | several | - | SLC7A5 | 14770309, 14770310 Closed in the default model.
MAR05307 | alanine [extracellular] + H+ [cytosol] + 2 Na+ [extracellular] => alanine [cytosol] + H+ [extracellular] + 2 Na+ [cytosol] | several | - | SLC38A5 or SLC38A3 | - Closed in the default model.
MAR05475 | alanine [cytosol] + methionine [extracellular] => alanine [extracellular] + methionine [cytosol] | several | - | SLC7A5 | 14770309, 14770310 Closed in the default model.
MAR05602 | alanine [extracellular] + glycine [cytosol] + Na+ [extracellular] => alanine [cytosol] + glycine [extracellular] + Na+ [cytosol] | several | - | SLC7A6 or SLC7A5 | 14770309, 14770310
MAR05476 | alanine [cytosol] + tryptophan [extracellular] => alanine [extracellular] + tryptophan [cytosol] | several | - | SLC7A5 | 14770309, 14770310 Closed in the default model.
MAR05603 | alanine [extracellular] + glutamine [cytosol] + Na+ [extracellular] => alanine [cytosol] + glutamine [extracellular] + Na+ [cytosol] | several | - | SLC7A6 or SLC1A5 | 14770309, 14770310
MAR05477 | alanine [cytosol] + phenylalanine [extracellular] => alanine [extracellular] + phenylalanine [cytosol] | several | - | SLC7A5 | 14770309, 14770310 Closed in the default model.
MAR05604 | alanine [extracellular] + Na+ [extracellular] + serine [cytosol] => alanine [cytosol] + Na+ [cytosol] + serine [extracellular] | several | - | SLC7A6 or SLC1A5 or SLC1A4 | 14770309, 14770310
MAR05478 | alanine [cytosol] + tyrosine [extracellular] => alanine [extracellular] + tyrosine [cytosol] | several | - | SLC7A5 | 14770309, 14770310 Closed in the default model.
MAR05605 | alanine [extracellular] + methionine [cytosol] + Na+ [extracellular] => alanine [cytosol] + methionine [extracellular] + Na+ [cytosol] | several | - | SLC7A6 or SLC7A5 | 14770309, 14770310
MAR05479 | alanine [cytosol] + cysteine [extracellular] => alanine [extracellular] + cysteine [cytosol] | several | - | SLC7A5 | 14770309, 14770310 Closed in the default model.
MAR05606 | alanine [extracellular] + Na+ [extracellular] + tryptophan [cytosol] => alanine [cytosol] + Na+ [cytosol] + tryptophan [extracellular] | several | - | SLC7A6 or SLC7A5 | 14770309, 14770310
MAR05480 | alanine [cytosol] + leucine [extracellular] => alanine [extracellular] + leucine [cytosol] | several | - | SLC7A5 | 14770309, 14770310 Closed in the default model.
MAR05607 | alanine [extracellular] + Na+ [extracellular] + phenylalanine [cytosol] => alanine [cytosol] + Na+ [cytosol] + phenylalanine [extracellular] | several | - | SLC7A6 or SLC7A5 | 14770309, 14770310
MAR05481 | alanine [cytosol] + proline [extracellular] => alanine [extracellular] + proline [cytosol] | several | - | SLC7A5 | 14770309, 14770310 Closed in the default model.
MAR05608 | alanine [extracellular] + Na+ [extracellular] + tyrosine [cytosol] => alanine [cytosol] + Na+ [cytosol] + tyrosine [extracellular] | several | - | SLC7A6 or SLC7A5 | 14770309, 14770310
MAR05482 | alanine [cytosol] + asparagine [extracellular] => alanine [extracellular] + asparagine [cytosol] | several | - | SLC7A5 | 14770309, 14770310 Closed in the default model.
MAR05609 | alanine [extracellular] + cysteine [cytosol] + Na+ [extracellular] => alanine [cytosol] + cysteine [extracellular] + Na+ [cytosol] | several | - | SLC7A6 or SLC1A5 or SLC1A4 | 14770309, 14770310
MAR05483 | alanine [cytosol] + valine [extracellular] => alanine [extracellular] + valine [cytosol] | several | - | SLC7A5 | 14770309, 14770310 Closed in the default model.
MAR05610 | alanine [extracellular] + leucine [cytosol] + Na+ [extracellular] => alanine [cytosol] + leucine [extracellular] + Na+ [cytosol] | several | - | SLC7A6 or SLC7A5 | 14770309, 14770310
MAR05484 | alanine [cytosol] + threonine [extracellular] => alanine [extracellular] + threonine [cytosol] | several | - | SLC7A5 | 14770309, 14770310 Closed in the default model.
MAR05611 | alanine [extracellular] + Na+ [extracellular] + proline [cytosol] => alanine [cytosol] + Na+ [cytosol] + proline [extracellular] | several | - | SLC7A6 or SLC7A5 | 14770309, 14770310
MAR05485 | alanine [cytosol] + homoserine [extracellular] => alanine [extracellular] + homoserine [cytosol] | several | - | SLC7A5 | 14770309, 14770310 Closed in the default model.
MAR05612 | alanine [extracellular] + asparagine [cytosol] + Na+ [extracellular] => alanine [cytosol] + asparagine [extracellular] + Na+ [cytosol] | several | - | SLC7A6 or SLC1A5 | 14770309, 14770310
MAR05486 | alanine [cytosol] + isoleucine [extracellular] => alanine [extracellular] + isoleucine [cytosol] | several | - | SLC7A5 | 14770309, 14770310 Closed in the default model.
MAR05613 | alanine [extracellular] + Na+ [extracellular] + valine [cytosol] => alanine [cytosol] + Na+ [cytosol] + valine [extracellular] | several | - | SLC7A6 or SLC7A5 | 14770309, 14770310
MAR05587 | alanine [cytosol] + glycine [extracellular] + Na+ [extracellular] => alanine [extracellular] + glycine [cytosol] + Na+ [cytosol] | several | - | SLC7A6 or SLC7A5 | 14770309, 14770310
MAR05614 | alanine [extracellular] + Na+ [extracellular] + threonine [cytosol] => alanine [cytosol] + Na+ [cytosol] + threonine [extracellular] | several | - | SLC7A6 or SLC1A5 or SLC1A4 | 14770309, 14770310
MAR05618 | alanine [cytosol] + glutamine [extracellular] + Na+ [extracellular] => alanine [extracellular] + glutamine [cytosol] + Na+ [cytosol] | several | - | SLC7A6 or SLC1A5 | 14770309, 14770310
MAR05615 | alanine [extracellular] + homoserine [cytosol] + Na+ [extracellular] => alanine [cytosol] + homoserine [extracellular] + Na+ [cytosol] | several | - | SLC7A6 or SLC7A5 | 14770309, 14770310
MAR05633 | alanine [cytosol] + Na+ [extracellular] + serine [extracellular] => alanine [extracellular] + Na+ [cytosol] + serine [cytosol] | several | - | SLC7A6 or SLC1A5 or SLC1A4 | 14770309, 14770310
MAR05616 | alanine [extracellular] + isoleucine [cytosol] + Na+ [extracellular] => alanine [cytosol] + isoleucine [extracellular] + Na+ [cytosol] | several | - | SLC7A6 or SLC7A5 | 14770309, 14770310
MAR05648 | alanine [cytosol] + methionine [extracellular] + Na+ [extracellular] => alanine [extracellular] + methionine [cytosol] + Na+ [cytosol] | several | - | SLC7A6 or SLC7A5 | 14770309, 14770310
MAR05832 | alanine [extracellular] + lysine [cytosol] + Na+ [extracellular] => alanine [cytosol] + lysine [extracellular] + Na+ [cytosol] | several | - | SLC7A6 | 14770309, 14770310
MAR05663 | alanine [cytosol] + Na+ [extracellular] + tryptophan [extracellular] => alanine [extracellular] + Na+ [cytosol] + tryptophan [cytosol] | several | - | SLC7A6 or SLC7A5 | 14770309, 14770310
MAR05833 | alanine [extracellular] + arginine [cytosol] + Na+ [extracellular] => alanine [cytosol] + arginine [extracellular] + Na+ [cytosol] | several | - | SLC7A6 | 14770309, 14770310
MAR05678 | alanine [cytosol] + Na+ [extracellular] + phenylalanine [extracellular] => alanine [extracellular] + Na+ [cytosol] + phenylalanine [cytosol] | several | - | SLC7A6 | 14770309, 14770310
MAR05834 | alanine [extracellular] + Na+ [extracellular] + ornithine [cytosol] => alanine [cytosol] + Na+ [cytosol] + ornithine [extracellular] | several | - | SLC7A6 | 14770309, 14770310
MAR05693 | alanine [cytosol] + Na+ [extracellular] + tyrosine [extracellular] => alanine [extracellular] + Na+ [cytosol] + tyrosine [cytosol] | several | - | SLC7A6 | 14770309, 14770310
MAR05835 | alanine [extracellular] + histidine [cytosol] + Na+ [extracellular] => alanine [cytosol] + histidine [extracellular] + Na+ [cytosol] | several | - | SLC7A6 | 14770309, 14770310
MAR05708 | alanine [cytosol] + cysteine [extracellular] + Na+ [extracellular] => alanine [extracellular] + cysteine [cytosol] + Na+ [cytosol] | several | - | SLC7A6 or SLC1A5 or SLC1A4 | 14770309, 14770310
MAR05836 | alanine [extracellular] + citrulline [cytosol] + Na+ [extracellular] => alanine [cytosol] + citrulline [extracellular] + Na+ [cytosol] | several | - | SLC7A6 | 14770309, 14770310
MAR05723 | alanine [cytosol] + leucine [extracellular] + Na+ [extracellular] => alanine [extracellular] + leucine [cytosol] + Na+ [cytosol] | several | - | SLC7A6 | 14770309, 14770310
MAR06372 | alanine [extracellular] + H+ [extracellular] => alanine [cytosol] + H+ [cytosol] | several | - | SLC36A1 or SLC36A4 or SLC36A3 or SLC36A2 | 12748860
MAR05738 | alanine [cytosol] + Na+ [extracellular] + proline [extracellular] => alanine [extracellular] + Na+ [cytosol] + proline [cytosol] | several | - | SLC7A6 | 14770309, 14770310
MAR09605 | alanine [extracellular] + H+ [cytosol] + Na+ [extracellular] => alanine [cytosol] + H+ [extracellular] + Na+ [cytosol] | several | - | SLC38A5 | - Closed in the default model.
MAR05753 | alanine [cytosol] + asparagine [extracellular] + Na+ [extracellular] => alanine [extracellular] + asparagine [cytosol] + Na+ [cytosol] | several | - | SLC7A6 or SLC1A5 | 14770309, 14770310
Transport of Alanine by Y+Lat1 Or Y+Lat2 with Symporter of H | alanine [extracellular] + arginine [cytosol] + H+ [extracellular] => alanine [cytosol] + arginine [extracellular] + H+ [cytosol] | several | - | (SLC7A6 and SLC3A2) or (SLC7A7 and SLC3A2) | 11546643, 18195088
MAR05768 | alanine [cytosol] + Na+ [extracellular] + valine [extracellular] => alanine [extracellular] + Na+ [cytosol] + valine [cytosol] | several | - | SLC7A6 | 14770309, 14770310
Transport of Hydroxy-Proline | alanine [extracellular] + Na+ [extracellular] + trans-4-hydroxy-L-proline [cytosol] => alanine [cytosol] + Na+ [cytosol] + trans-4-hydroxy-L-proline [extracellular] | several | - | SLC1A4 | 14502423, 17475673
MAR05783 | alanine [cytosol] + Na+ [extracellular] + threonine [extracellular] => alanine [extracellular] + Na+ [cytosol] + threonine [cytosol] | several | - | SLC7A6 or SLC1A5 or SLC1A4 | 14770309, 14770310
Alanine Transport by B0At3 | alanine [extracellular] + chloride [extracellular] + Na+ [extracellular] => alanine [cytosol] + chloride [cytosol] + Na+ [cytosol] | several | - | CLTRN and SLC6A18 | - Closed in the default model.
MAR05798 | alanine [cytosol] + homoserine [extracellular] + Na+ [extracellular] => alanine [extracellular] + homoserine [cytosol] + Na+ [cytosol] | several | - | SLC7A6 | 14770309, 14770310
MAR05441 | homoserine [cytosol] => homoserine [extracellular] | several | - | SLC43A1 | 12930836, 16288981, 911815, 10049700, 10574970, 11389679, 11557028, 11564694, 12824232, 14574404 Closed in the default model.
MAR05471 | glycine [cytosol] + homoserine [extracellular] => glycine [extracellular] + homoserine [cytosol] | several | - | SLC7A5 | 14770309, 14770310 Closed in the default model.
MAR05076 | glycine [extracellular] => glycine [cytosol] | several | - | (SLC7A8 and SLC3A2) or SLC7A2 or SLC7A5 or SLC36A1 or SLC7A10 or SLC7A1 or SLC43A1 or SLC7A7 or SLC6A18 or SLC7A3 or SLC43A2 | 12930836, 16288981, 911815, 10049700, 10574970, 11389679, 11557028, 11564694, 12824232, 14574404 Closed in the default model.
MAR05460 | glycine [cytosol] + serine [extracellular] => glycine [extracellular] + serine [cytosol] | several | - | SLC7A5 or SLC7A10 or SLC3A2 | 14770309, 14770310 Closed in the default model.
MAR05320 | glycine [extracellular] + Na+ [extracellular] => glycine [cytosol] + Na+ [cytosol] | several | - | SLC38A1 or SLC38A2 or SLC38A4 or SLC6A19 or SLC6A14 | 12845534, 10823827, 11452978, 15632147 Closed in the default model.
MAR05461 | glycine [cytosol] + methionine [extracellular] => glycine [extracellular] + methionine [cytosol] | several | - | SLC7A5 | 14770309, 14770310 Closed in the default model.
MAR05459 | glutamine [cytosol] + glycine [extracellular] => glutamine [extracellular] + glycine [cytosol] | several | - | SLC7A5 | 14770309, 14770310 Closed in the default model.
MAR05308 | glutamine [extracellular] + Na+ [extracellular] => glutamine [cytosol] + Na+ [cytosol] | several | - | SLC6A15 or SLC1A5 or SLC38A1 or SLC38A2 or SLC38A4 or SLC6A19 or SLC6A14 | 12845534, 10823827, 11452978, 15632147 Closed in the default model.
MAR05078 | glutamine [cytosol] => glutamine [extracellular] | several | - | (SLC7A8 and SLC3A2) or SLC7A2 or SLC7A5 or SLC36A1 or SLC7A1 or SLC43A1 or SLC7A7 or SLC7A3 or SLC43A2 | 12930836, 16288981, 911815, 10049700, 10574970, 11389679, 11557028, 11564694, 12824232, 14574404 Closed in the default model.
MAR05310 | glutamine [extracellular] + H+ [cytosol] + 2 Na+ [extracellular] => glutamine [cytosol] + H+ [extracellular] + 2 Na+ [cytosol] | several | - | SLC38A5 or SLC38A3 | - Closed in the default model.
MAR05487 | glutamine [cytosol] + serine [extracellular] => glutamine [extracellular] + serine [cytosol] | several | - | SLC7A5 or SLC7A10 or SLC3A2 | 14770309, 14770310 Closed in the default model.
MAR05492 | cysteine [cytosol] + glutamine [extracellular] <=> cysteine [extracellular] + glutamine [cytosol] | several | - | (SLC7A10 and SLC3A2) or (SLC7A5 and SLC3A2) | 14770309, 14770310
MAR05084 | cysteine [extracellular] => cysteine [cytosol] | several | - | (SLC7A8 and SLC3A2) or SLC7A2 or SLC7A5 or SLC36A1 or SLC7A10 or SLC7A1 or SLC43A1 or SLC7A7 or SLC7A3 or SLC43A2 | 12930836, 16288981, 911815, 10049700, 10574970, 11389679, 11557028, 11564694, 12824232, 14574404 Closed in the default model.
MAR05465 | cysteine [cytosol] + glycine [extracellular] <=> cysteine [extracellular] + glycine [cytosol] | several | - | (SLC7A8 and SLC3A2) or SLC7A5 | 14770309, 14770310
MAR05534 | cysteine [cytosol] + phenylalanine [extracellular] <=> cysteine [extracellular] + phenylalanine [cytosol] | several | - | SLC7A5 or ABCA1 | 14770309, 14770310
MAR05550 | cysteine [extracellular] + leucine [cytosol] => cysteine [cytosol] + leucine [extracellular] | several | - | SLC7A9 and SLC3A1 | 14770309, 14770310 Closed in the default model.
MAR05504 | cysteine [cytosol] + serine [extracellular] => cysteine [extracellular] + serine [cytosol] | several | - | SLC7A5 | 14770309, 14770310 Closed in the default model.
MAR05552 | asparagine [cytosol] + cysteine [extracellular] => asparagine [extracellular] + cysteine [cytosol] | several | - | SLC7A5 | 14770309, 14770310 Closed in the default model.
MAR05088 | asparagine [extracellular] => asparagine [cytosol] | several | - | (SLC7A8 and SLC3A2) or SLC7A2 or SLC7A5 or SLC36A1 or SLC7A1 or SLC43A1 or SLC7A7 or SLC7A3 or SLC43A2 | 12930836, 16288981, 911815, 10049700, 10574970, 11389679, 11557028, 11564694, 12824232, 14574404 Closed in the default model.
MAR05468 | asparagine [cytosol] + glycine [extracellular] => asparagine [extracellular] + glycine [cytosol] | several | - | SLC7A5 | 14770309, 14770310 Closed in the default model.
MAR05311 | asparagine [extracellular] + Na+ [extracellular] => asparagine [cytosol] + Na+ [cytosol] | several | - | SLC6A15 or SLC38A1 or SLC38A2 or SLC38A4 or SLC6A14 | 12845534, 10823827, 11452978, 15632147 Closed in the default model.
MAR05495 | asparagine [cytosol] + glutamine [extracellular] => asparagine [extracellular] + glutamine [cytosol] | several | - | SLC7A5 | 14770309, 14770310 Closed in the default model.
MAR05313 | asparagine [extracellular] + H+ [cytosol] + 2 Na+ [extracellular] => asparagine [cytosol] + H+ [extracellular] + 2 Na+ [cytosol] | several | - | SLC38A5 or SLC38A3 | - Closed in the default model.
MAR05507 | asparagine [cytosol] + serine [extracellular] => asparagine [extracellular] + serine [cytosol] | several | - | SLC7A5 | 14770309, 14770310 Closed in the default model.
MAR05528 | asparagine [cytosol] + tryptophan [extracellular] <=> asparagine [extracellular] + tryptophan [cytosol] | several | - | SLC7A5 or ABCA1 | 14770309, 14770310
MAR05537 | asparagine [cytosol] + phenylalanine [extracellular] <=> asparagine [extracellular] + phenylalanine [cytosol] | several | - | SLC7A5 or ABCA1 | 14770309, 14770310
MAR05752 | asparagine [extracellular] + glycine [cytosol] + Na+ [extracellular] => asparagine [cytosol] + glycine [extracellular] + Na+ [cytosol] | several | - | SLC7A6 | 14770309, 14770310

Subsystem: Transport reactions